Reactions with no subsystem in an organism or community that the file does not name (part 2 of 6)
Subsystem of Generated from BioCyc Pathway/Genome Database (SystemsBioinformatics/pub-data), a genome-scale metabolic model of an organism or community that the file does not name. It holds 918 reactions and 364 genes.

148. RXN-17150, EC 3.5.1.9
   (R)-N-formyl-beta-hydroxy-L-kynurenine + H2O → (R)-beta-hydroxy-L-kynurenine + formate + H+  (CCO-CYTOSOL)
   Genes: BP1234
   Note: BIOCYC: RXN-17150

149. Formamide amidohydrolase, EC 3.5.1.49
   formamide + H2O ⇌ formate + ammonium  (CCO-CYTOSOL)
   Genes: BP1516
   Note: BIOCYC: FORMAMIDASE-RXN

150. 3.5.1.88-RXN
   a [protein] N-terminal-formyl-L-methionine + H2O ⇌ an N-terminal L-methionyl-[protein] + formate  (CCO-CYTOSOL)
   Genes: (BP0039) or (BP0552)
   Note: BIOCYC: 3.5.1.88-RXN

151. RXN-16559, EC 1.1.1.211
   (11Z)-(S)-3-hydroxyhexadec-11-enoyl-CoA + NAD+ ⇌ (11Z)-3-oxo-hexadecenoyl-CoA + NADH + H+  (CCO-CYTOSOL)
   Genes: BP1917
   Note: BIOCYC: RXN-16559

152. RXN-16561, EC 2.3.1.155
   (11Z)-3-oxo-hexadecenoyl-CoA + CoA → (9Z)-tetradecenoyl-CoA + acetyl-CoA  (CCO-CYTOSOL)
   Genes: BP2759
   Note: BIOCYC: RXN-16561

153. Acetyl-CoA:carbon-dioxide ligase (ADP-forming), EC 6.4.1.2
   acetyl-CoA + hydrogencarbonate + ATP → malonyl-CoA + ADP + phosphate + H+  (CCO-CYTOSOL)
   Genes: (BP0883) or (BP0889) or (BP1910) or (BP2996) or (BP2997) or (BP3591)
   Note: BIOCYC: ACETYL-COA-CARBOXYLTRANSFER-RXN

154. Malonyl-CoA carboxy-lyase, EC 4.1.1.9
   malonyl-CoA + H+ → CO2 + acetyl-CoA  (CCO-CYTOSOL)
   Genes: BP2062
   Note: BIOCYC: MALONYL-COA-DECARBOXYLASE-RXN

155. acetyl-CoA:enzyme N6-(dihydrolipoyl)lysine S-acetyltransferase, EC 2.3.1.12
   dihydrolipoamide + acetyl-CoA → S-acetyldihydrolipoamide + CoA  (CCO-CYTOSOL)
   Genes: BP0994
   Note: BIOCYC: DIHYDLIPACETRANS-RXN

156. Acetyl-CoA:acetyl-CoA C-acetyltransferase, EC 2.3.1.16
   butanoyl-CoA + acetyl-CoA ⇌ 3-oxohexanoyl-CoA + CoA  (CCO-CYTOSOL)
   Genes: BP2759
   Note: BIOCYC: RXN-12565

157. (S)-Hydroxyhexanoyl-CoA:NAD+ oxidoreductase, EC 1.1.1.35
   (S)-3-hydroxyhexanoyl-CoA + NAD+ ⇌ 3-oxohexanoyl-CoA + NADH + H+  (CCO-CYTOSOL)
   Genes: BP1917
   Note: BIOCYC: RXN-12570

158. RXN-10701, EC 2.3.1.16
   (+)-7-epi-jasmonoyl-CoA + acetyl-CoA ⇌ 3-oxo-2-(cis-2'-pentenyl)-cyclopentane-1-(3-oxobutanoyl)-CoA + CoA  (CCO-CYTOSOL)
   Genes: BP2759
   Note: BIOCYC: RXN-10701

159. RXN-10703, EC 1.1.1.35
   3-oxo-2-(cis-2'-pentenyl)-cyclopentane-1-(3R-hydroxybutanoyl)-CoA + NAD+ ⇌ 3-oxo-2-(cis-2'-pentenyl)-cyclopentane-1-(3-oxobutanoyl)-CoA + NADH + H+  (CCO-CYTOSOL)
   Genes: BP1917
   Note: BIOCYC: RXN-10703

160. Decanoyl-CoA:acetyl-CoA C-acyltransferase, EC 2.3.1.16
   decanoyl-CoA + acetyl-CoA ⇌ 3-oxododecanoyl-CoA + CoA  (CCO-CYTOSOL)
   Genes: BP2759
   Note: BIOCYC: RXN-14274

161. RXN-14803, EC 2.3.1.16
   (5E)-3-oxo-dodec-5-enoyl-CoA + CoA ⇌ (3E)-dec-3-enoyl-CoA + acetyl-CoA  (CCO-CYTOSOL)
   Genes: BP2759
   Note: BIOCYC: RXN-14803

162. Octanoyl-CoA:acetyl-CoA C-acyltransferase, EC 2.3.1.16
   octanoyl-CoA + acetyl-CoA ⇌ 3-oxodecanoyl-CoA + CoA  (CCO-CYTOSOL)
   Genes: BP2759
   Note: BIOCYC: RXN-13617

163. (S)-Hydroxydecanoyl-CoA:NAD+ oxidoreductase, EC 1.1.1.35
   (S)-3-hydroxydecanoyl-CoA + NAD+ ⇌ 3-oxodecanoyl-CoA + NADH + H+  (CCO-CYTOSOL)
   Genes: BP1917
   Note: BIOCYC: RXN-12490

164. RXN-10699, EC 2.3.1.16
   3-oxo-2-(cis-2'-pentenyl)-cyclopentane-1-hexanoyl-CoA + acetyl-CoA ⇌ 3-oxo-2-(cis-2'-pentenyl)-cyclopentane-1-(3-oxooctanoyl)-CoA + CoA  (CCO-CYTOSOL)
   Genes: BP2759
   Note: BIOCYC: RXN-10699

165. RXN-10698, EC 1.1.1.35
   3-oxo-2-(cis-2'-pentenyl)-cyclopentane-1-(3R-hydroxyoctanoyl)-CoA + NAD+ ⇌ 3-oxo-2-(cis-2'-pentenyl)-cyclopentane-1-(3-oxooctanoyl)-CoA + NADH + H+  (CCO-CYTOSOL)
   Genes: BP1917
   Note: BIOCYC: RXN-10698

166. RXN-14774, EC 2.3.1.16
   6-cis, 3-oxo-tridecenoyl-CoA + CoA ⇌ 4-cis-undecenoyl-CoA + acetyl-CoA  (CCO-CYTOSOL)
   Genes: BP2759
   Note: BIOCYC: RXN-14774

167. RXN-14793, EC 2.3.1.16
   4-trans-3-oxo-undecenoyl-CoA + CoA ⇌ 2-trans-nonenoyl-CoA + acetyl-CoA  (CCO-CYTOSOL)
   Genes: BP2759
   Note: BIOCYC: RXN-14793

168. RXN-11246, EC 2.3.1.16
   4-hydroxybenzoyl-CoA + acetyl-CoA ⇌ 4-hydroxybenzoyl-acetyl-CoA + CoA  (CCO-CYTOSOL)
   Genes: BP2759
   Note: BIOCYC: RXN-11246

169. RXN-11245, EC 1.1.1.35
   3S-(4-hydroxyphenyl)-3-hydroxy-propanoyl-CoA + NAD+ ⇌ 4-hydroxybenzoyl-acetyl-CoA + NADH + H+  (CCO-CYTOSOL)
   Genes: BP1917
   Note: BIOCYC: RXN-11245

170. RXN-14788, EC 2.3.1.16
   6-trans-3-oxo-tridecenoyl-CoA + CoA ⇌ 4-trans-undecenoyl-CoA + acetyl-CoA  (CCO-CYTOSOL)
   Genes: BP2759
   Note: BIOCYC: RXN-14788

171. RXN-14799, EC 2.3.1.16
   5-cis, 7-trans-3-oxo-tetradecadienoyl-CoA + CoA ⇌ (3Z,5E)-dodeca-3,5-dienoyl-CoA + acetyl-CoA  (CCO-CYTOSOL)
   Genes: BP2759
   Note: BIOCYC: RXN-14799

172. RXN-10700, EC 2.3.1.16
   3-oxo-2-(cis-2'-pentenyl)-cyclopentane-1-butanoyl-CoA + acetyl-CoA ⇌ 3-oxo-2-(cis-2'-pentenyl)-cyclopentane-1-(3-oxohexanoyl)-CoA + CoA  (CCO-CYTOSOL)
   Genes: BP2759
   Note: BIOCYC: RXN-10700

173. RXN-10702, EC 1.1.1.35
   3-oxo-2-(cis-2'-pentenyl)-cyclopentane-1-(3R-hydroxyhexanoyl)-CoA + NAD+ ⇌ 3-oxo-2-(cis-2'-pentenyl)-cyclopentane-1-(3-oxohexanoyl)-CoA + NADH + H+  (CCO-CYTOSOL)
   Genes: BP1917
   Note: BIOCYC: RXN-10702

174. Hexanoyl-CoA:acetyl-CoA C-acyltransferase, EC 2.3.1.16
   hexanoyl-CoA + acetyl-CoA ⇌ 3-oxooctanoyl-CoA + CoA  (CCO-CYTOSOL)
   Genes: BP2759
   Note: BIOCYC: RXN-14277

175. acetyl-CoA C-acyltransferase, EC 2.3.1.16
   3-oxo-4-pregnene-20-carboxyl-CoA + acetyl-CoA ⇌ 3,22-dioxochol-4-en-24-oyl-CoA + CoA  (CCO-CYTOSOL)
   Genes: BP2759
   Note: BIOCYC: RXN-12710

176. L-2,4-diaminobutyrate acetyltransferase, EC 2.3.1.178
   L-2,4-diaminobutanoate + acetyl-CoA ⇌ (2S)-4-acetamido-2-aminobutanoate + CoA + H+  (CCO-CYTOSOL)
   Genes: BP2215
   Note: BIOCYC: R102-RXN

177. RXN-10059, EC 2.3.1.41
   a lignoceroyl-[acp] + malonyl-CoA + H+ ⇌ a 3-oxohexacosanoyl-[acp] + CO2 + CoA  (CCO-CYTOSOL)
   Genes: (BP2439) or (BP2443)
   Note: BIOCYC: RXN-10059

178. RXN-10060, EC 1.1.1.100
   a 3-oxohexacosanoyl-[acp] + NADPH + H+ → a (3R)-3-hydroxyhexacosanoyl-[acp] + NADP+  (CCO-CYTOSOL)
   Genes: (BP3246) or (BP2554) or (BP2441) or (BP1785) or (BP1672) or (BP1150) or (BP1128) or (BP0624) or (BP0466) or (BP0859) or (BP2094)
   Note: BIOCYC: RXN-10060

179. 3-hydroxycerotyl-[acp] dehydrase, EC 4.2.1.59
   a (3R)-3-hydroxyhexacosanoyl-[acp] ⇌ a trans-hexacos-2-enoyl-[acp] + H2O  (CCO-CYTOSOL)
   Genes: (BP3246) or (BP0624)
   Note: BIOCYC: RXN-10061

180. 3-oxo-lignoceroyl-[acyl-carrier protein] synthase, EC 2.3.1.41
   a behenoyl-[acp] + malonyl-CoA + H+ ⇌ a 3-oxotetracosanoyl-[acp] + CO2 + CoA  (CCO-CYTOSOL)
   Genes: (BP2439) or (BP2443)
   Note: BIOCYC: RXN1G-499

181. 3-oxo-lignoceroyl-[acyl-carrier protein] reductase, EC 1.1.1.100
   a 3-oxotetracosanoyl-[acp] + NADPH + H+ → a (3R)-3-hydroxytetracosanoyl-[acp] + NADP+  (CCO-CYTOSOL)
   Genes: (BP3246) or (BP2554) or (BP2441) or (BP1785) or (BP1672) or (BP1150) or (BP1128) or (BP0624) or (BP0466) or (BP0859) or (BP2094)
   Note: BIOCYC: RXN1G-508

182. 3-hydroxylignoceroyl-[acyl-carrier protein] dehydratase, EC 4.2.1.59
   a (3R)-3-hydroxytetracosanoyl-[acp] ⇌ a trans-tetracos-2-enoyl-[acp] + H2O  (CCO-CYTOSOL)
   Genes: (BP3246) or (BP0624)
   Note: BIOCYC: RXN1G-517

183. 3-oxo-behenoyl-[acp] synthase, EC 2.3.1.41
   an arachidoyl-[acp] + malonyl-CoA + H+ ⇌ a 3-oxodocosanoyl-[acp] + CO2 + CoA  (CCO-CYTOSOL)
   Genes: (BP2439) or (BP2443)
   Note: BIOCYC: RXN1G-445

184. RXN1G-469-R-3-hydroxybehenoyl-ACPs/NADP//3-oxo-behenoyl-ACPs/NADPH/PROTON.64., EC 1.1.1.100
   a 3-oxodocosanoyl-[acp] + NADPH + H+ → a (3R)-3-hydroxydocosanoyl-[acp] + NADP+  (CCO-CYTOSOL)
   Genes: (BP3246) or (BP2554) or (BP2441) or (BP1785) or (BP1672) or (BP1150) or (BP1128) or (BP0624) or (BP0466) or (BP0859) or (BP2094)
   Note: BIOCYC: RXN1G-469

185. 3-hydroxybehenoyl-[acyl-carrier protein] dehydratase, EC 4.2.1.59
   a (3R)-3-hydroxydocosanoyl-[acp] ⇌ a (2E)-docos-2-enoyl-[acp] + H2O  (CCO-CYTOSOL)
   Genes: (BP3246) or (BP0624)
   Note: BIOCYC: RXN1G-363

186. RXN1G-157-R-3-hydroxybehenoyl-ACPs/NADP//3-oxo-behenoyl-ACPs/NADPH/PROTON.64., EC 1.1.1.100
   a 3-oxodocosanoyl-[acp] + NADPH + H+ → a (3R)-3-hydroxydocosanoyl-[acp] + NADP+  (CCO-CYTOSOL)
   Genes: (BP3246) or (BP2554) or (BP2441) or (BP1785) or (BP1672) or (BP1150) or (BP1128) or (BP0624) or (BP0466) or (BP0859) or (BP2094)
   Note: BIOCYC: RXN1G-157

187. 3-oxo-behenoyl-[acyl-carrier protein] synthase, EC 2.3.1.41, 2.3.1.179
   a malonyl-[acp] + icosanoyl-CoA + H+ ⇌ a 3-oxodocosanoyl-[acp] + CO2 + CoA  (CCO-CYTOSOL)
   Genes: (BP2439) or (BP2443)
   Note: BIOCYC: RXN1G-460

188. 3-oxo-arachidoyl-[acp] synthase, EC 2.3.1.41
   malonyl-CoA + a stearoyl-[acp] + H+ ⇌ a 3-oxoicosanoyl-[acp] + CO2 + CoA  (CCO-CYTOSOL)
   Genes: (BP2439) or (BP2443)
   Note: BIOCYC: RXN1G-368

189. 3-oxo-arachidoyl-[acp] reductase, EC 1.1.1.100
   a 3-oxoicosanoyl-[acp] + NADPH + H+ → a (3R)-3-hydroxyicosanoyl-[acp] + NADP+  (CCO-CYTOSOL)
   Genes: (BP3246) or (BP2554) or (BP2441) or (BP1785) or (BP1672) or (BP1150) or (BP1128) or (BP0624) or (BP0466) or (BP0859) or (BP2094)
   Note: BIOCYC: RXN1G-349

190. 3-hydroxyarchidoyl-[acp] dehydrase, EC 4.2.1.59
   a (3R)-3-hydroxyicosanoyl-[acp] ⇌ a (2E)-icos-2-enoyl-[acp] + H2O  (CCO-CYTOSOL)
   Genes: (BP3246) or (BP0624)
   Note: BIOCYC: RXN1G-320

191. 2.5.1.32-RXN
   2 geranylgeranyl diphosphate → prephytoene diphosphate + diphosphate  (CCO-CYTOSOL)
   Genes: (BP1219) or (BP1220)
   Note: BIOCYC: 2.5.1.32-RXN

192. prephytoene diphosphate:geranylgeranyl-diphosphate
   prephytoene diphosphate → 15-cis-phytoene + diphosphate  (CCO-CYTOSOL)
   Genes: (BP1219) or (BP1220)
   Note: BIOCYC: RXNARA-8002

193. RXN-17808, EC 1.2.1.3
   hydroxypyruvaldehyde phosphate + NAD+ + H2O → 3-phosphooxypyruvate + NADH + 2 H+  (CCO-CYTOSOL)
   Genes: (BP0360) or (BP2157)
   Note: BIOCYC: RXN-17808

194. 15-cis-phytoene synthase, EC 2.5.1.32
   2 geranylgeranyl diphosphate → 15-cis-phytoene + 2 diphosphate  (CCO-CYTOSOL)
   Genes: (BP1220) or (BP1219)
   Note: BIOCYC: RXN-13323

195. 3,4-Dihydroxyphenylacetaldehyde:NAD+ oxidoreductase, EC 1.2.1.3
   3,4-dihydroxyphenylacetaldehyde + NAD+ + H2O → 3,4-dihydroxyphenylacetate + NADH + 2 H+  (CCO-CYTOSOL)
   Genes: (BP0360) or (BP2157)
   Note: BIOCYC: RXN6666-5

196. Palmitaldehyde:NAD+ oxidoreductase, EC 1.2.1.3
   palmitaldehyde + NAD+ + H2O → palmitate + NADH + 2 H+  (CCO-CYTOSOL)
   Genes: (BP0360) or (BP2157)
   Note: BIOCYC: RXN-16655

197. Palmitate:CoA ligase (AMP-forming), EC 6.2.1.3
   palmitate + CoA + ATP → palmitoyl-CoA + AMP + diphosphate  (CCO-CYTOSOL)
   Genes: (BP2811) or (BP3246) or (BP1099)
   Note: BIOCYC: RXN-9623

198. Palmitoyl-CoA hydrolase, EC 3.1.2.2
   palmitoyl-CoA + H2O → palmitate + CoA + H+  (CCO-CYTOSOL)
   Genes: (BP2807) or (BP1733)
   Note: BIOCYC: PALMITOYL-COA-HYDROLASE-RXN

199. RXN-9758, EC 1.2.1.3
   3-dimethylsulfoniopropionaldehyde + NAD+ + H2O → dimethylsulfoniopropanoate + NADH + 2 H+  (CCO-CYTOSOL)
   Genes: (BP0360) or (BP2157)
   Note: BIOCYC: RXN-9758

200. RXN-14267, EC 3.5.1.28
   N-acetyl-alpha-D-muramoyl-L-alanine(1-) + H2O → N-acetyl-D-muramate + L-alanine  (CCO-CYTOSOL)
   Genes: BP0246
   Note: BIOCYC: RXN-14267

201. Pus9p, EC 5.4.99.28
   a uridine32 in tRNA ⇌ a pseudouridine32 in tRNA  (CCO-CYTOSOL)
   Genes: BP1147
   Note: BIOCYC: RXN-11842

202. 23S rRNA pseudouridine2457 synthase, EC 5.4.99.20
   uridine2457 in 23S rRNA ⇌ a pseudouridine2457 in 23S rRNA  (CCO-CYTOSOL)
   Genes: BP1147
   Note: BIOCYC: RXN-11834

203. 3.4.24.32-RXN-C6/WATER//CPD-15797/CPD0-1085.30., EC 3.5.1.28
   ditrans,octacis-undecaprenyldiphospho-[(N-acetyl-beta-D-glucosaminyl)-(1,4)-]-N-acetyl-alpha-D-muramoyl-L-alanyl-gamma-D-glutamyl-meso-2,6-diaminopimeloyl-D-alanyl-D-alanine + H2O → ditrans,octacis-undecaprenyldiphospho-N-acetyl-(N-acetylglucosaminyl)muramate + L-alanyl-gamma-D-glutamyl-meso-2,6-diaminopimeloyl-D-alanyl-D-alanine  (CCO-CYTOSOL)
   Genes: BP0246
   Note: BIOCYC: 3.4.24.32-RXN

204. RXN66-476, EC 1.2.1.3
   an odd numbered straight chain 2,3,4-saturated fatty aldehyde + NAD+ + H2O → an odd numbered straight chain 2,3,4-saturated fatty acid + NADH + 2 H+  (CCO-CYTOSOL)
   Genes: (BP2157) or (BP0360)
   Note: BIOCYC: RXN66-476

205. straight chain fatty acyl-CoA ligase, EC 6.2.1.3
   an odd numbered straight chain 2,3,4-saturated fatty acid + CoA + ATP → an odd numbered straight chain 2,3,4-saturated fatty acyl CoA + AMP + diphosphate  (CCO-CYTOSOL)
   Genes: (BP2811) or (BP3246) or (BP1099)
   Note: BIOCYC: RXN66-477

206. 23S rRNA pseudouridine2605 synthase, EC 5.4.99.22
   uridine2605 in 23S rRNA ⇌ a pseudouridine2605 in 23S rRNA  (CCO-CYTOSOL)
   Genes: BP1147
   Note: BIOCYC: RXN-11836

207. RXN-12541
   2 Fe2+ + 2 oxygen → 2 Fe3+ + 2 superoxide  (CCO-CYTOSOL)
   Note: BIOCYC: RXN-12541

208. RXN66-472, EC 1.2.1.3
   a 2-methyl branched 2,3,4-saturated fatty aldehyde + NAD+ + H2O → a 2-methyl branched 2,3,4-saturated fatty acid + NADH + 2 H+  (CCO-CYTOSOL)
   Genes: (BP2157) or (BP0360)
   Note: BIOCYC: RXN66-472

209. RXN-14056
   (R)-methylmalonate-semialdehyde ⇌ (S)-methylmalonate-semialdehyde  (CCO-CYTOSOL)
   Note: BIOCYC: RXN-14056

210. RXN-17753
   carbamoyl phosphate → cyanate + phosphate + H+  (CCO-CYTOSOL)
   Note: BIOCYC: RXN-17753

211. 23S rRNA pseudouridine2604 synthase, EC 5.4.99.21
   a uridine2604 in 23S rRNA ⇌ a pseudouridine2604 in 23S rRNA  (CCO-CYTOSOL)
   Genes: BP1147
   Note: BIOCYC: RXN-11835

212. RXN-10015
   autoinducer 2 → (2R,4S)-2-methyl-2,4-dihydroxydihydrofuran-3-one  (CCO-CYTOSOL)
   Note: BIOCYC: RXN-10015

213. RXN-10017
   (2R,4S)-2-methyl-2,4-dihydroxydihydrofuran-3-one + H2O → (2R,4S)-2-methyl-2,3,3,4-tetrahydroxytetrahydrofuran  (CCO-CYTOSOL)
   Note: BIOCYC: RXN-10017

214. RXN-16938, EC 3.5.1.28
   a peptidoglycan dimer with pentapeptide stems (meso-diaminopimelate containing) + H2O → a peptidoglycan dimer with pentapeptide stem (meso-diaminopimelate containing) + L-alanyl-gamma-D-glutamyl-meso-2,6-diaminopimeloyl-D-alanyl-D-alanine  (CCO-IN)
   Note: BIOCYC: RXN-16938

215. 23S rRNA pseudouridine1911/1915/1917 synthase, EC 5.4.99.23
   a 23S rRNA uridine1911/1915/1917 ⇌ a pseudouridine1911/1915/1917 in 23S rRNA  (CCO-CYTOSOL)
   Genes: BP1147
   Note: BIOCYC: RXN-11837

216. RXN0-7080
   2 hydroxyl radical + CTP → 5-hydroxy-CTP + H2O  (CCO-CYTOSOL)
   Note: BIOCYC: RXN0-7080

217. RXN-16765
   NADPH → 1,2-dihydro-beta-NADP  (CCO-CYTOSOL)
   Note: BIOCYC: RXN-16765

218. N-acetylmuramic acid L-alanine amidase, EC 3.5.1.28
   GlcNAc-1,6-anhMurNAc-L-Ala-gamma-D-Glu-DAP-D-Ala + H2O ⇌ N-acetyl-beta-D-glucosamine-1,6-anhydro-N-acetyl-beta-D-muramate + L-alanyl-gamma-D-glutamyl-meso-2,6-diaminopimeloyl-D-alanine  (CCO-CYTOSOL)
   Genes: BP0246
   Note: BIOCYC: RXN0-5225

219. RXN0-5226, EC 3.2.1.52
   N-acetyl-beta-D-glucosamine-1,6-anhydro-N-acetyl-beta-D-muramate + H2O → 1,6-anhydro-N-acetyl-beta-muramate + N-acetyl-beta-D-glucosamine  (CCO-CYTOSOL)
   Genes: BP2080
   Note: BIOCYC: RXN0-5226

220. ATP:1,6-anhydro-N-acetyl-beta-muramate 6-phosphotransferase, EC 2.7.1.170
   1,6-anhydro-N-acetyl-beta-muramate + ATP + H2O ⇌ N-acetyl-D-muramate 6-phosphate + ADP + H+  (CCO-CYTOSOL)
   Genes: BP2957
   Note: BIOCYC: RXN0-4621

221. L-lysyl-D-alanine carboxypeptidase, EC 3.4.17.13
   L-alanyl-gamma-D-glutamyl-meso-2,6-diaminopimeloyl-D-alanine + H2O → L-alanyl-gamma-D-glutamyl-meso-diaminopimelate + D-alanine  (CCO-CYTOSOL)
   Genes: (BP1166) or (BP1701)
   Note: BIOCYC: RXN0-5227

222. RXN-19249, EC 3.4.16.4
   Nalpha,Nepsilon-diacetyl-lysyl-D-alanyl-D-alanine + H2O ⇌ Nalpha,Nepsilon-diacetyl-lysyl-D-alanine + D-alanine + H+  (CCO-CYTOSOL)
   Genes: BP0102
   Note: BIOCYC: RXN-19249

223. RXN-19256, EC 3.4.16.4
   N-acetyl-muramoyl-(L-alanyl-gamma-D-glutamyl-L-lysyl-D-alanyl-D-alanine) + H2O ⇌ N-acetyl-muramoyl-(L-alanyl-gamma-D-glutamyl-L-lysyl-D-alanine) + D-alanine  (CCO-CYTOSOL)
   Genes: BP0102
   Note: BIOCYC: RXN-19256

224. RXN-19253, EC 3.4.16.4
   L-alanyl-gamma-D-glutamyl-L-lysyl-D-alanyl-D-alanine + H2O ⇌ L-alanyl-gamma-D-glutamyl-L-lysyl-D-alanine + D-alanine  (CCO-CYTOSOL)
   Genes: BP0102
   Note: BIOCYC: RXN-19253

225. RXN0-2361, EC 6.3.2.45
   UDP-N-acetyl-alpha-D-muramate + L-alanyl-gamma-D-glutamyl-meso-diaminopimelate + ATP → UDP-N-acetyl-alpha-D-muramoyl-L-alanyl-gamma-D-glutamyl-meso-2,6-diaminopimelate + ADP + phosphate + H+  (CCO-CYTOSOL)
   Genes: BP3000
   Note: BIOCYC: RXN0-2361

226. RXN0-7022, EC 6.3.2.45
   UDP-N-acetyl-alpha-D-muramate + L-alanyl-gamma-D-glutamyl-meso-2,6-diaminopimeloyl-D-alanine + ATP → UDP-N-acetylmuramoyl-L-alanyl-gamma-D-glutamyl-meso-2,6-diaminopimeloyl-D-alanine + ADP + phosphate + H+  (CCO-CYTOSOL)
   Genes: BP3000
   Note: BIOCYC: RXN0-7022

227. Imidazole acetaldehyde:NAD+ oxidoreductase, EC 1.2.1.3
   imidazole acetaldehyde + NAD+ + H2O → 4-imidazoleacetate + NADH + 2 H+  (CCO-CYTOSOL)
   Genes: (BP0360) or (BP2157)
   Note: BIOCYC: RXN-10089

228. rxn02265
   preuroporphyrinogen → uroporphyrinogen-I + H2O  (CCO-CYTOSOL)
   Note: BIOCYC: RXN-14396

229. Uroporphyrinogen I carboxy-lyase, EC 4.1.1.37
   uroporphyrinogen-I + 4 H+ → coproporphyrinogen I + 4 CO2  (CCO-CYTOSOL)
   Genes: BP3291
   Note: BIOCYC: RXN-10642

230. IPP transferase, EC 2.5.1.75
   dimethylallyl diphosphate + an adenosine37 in tRNA → N6-dimethylallyladenosine37 in tRNA + diphosphate  (CCO-CYTOSOL)
   Genes: BP0243
   Note: BIOCYC: RXN0-6274

231. 2-KETO-ADIPATE-DEHYDROG-RXN, EC 1.2.1.-
   2-oxoadipate + NAD+ + CoA → CO2 + glutaryl-CoA + NADH  (CCO-CYTOSOL)
   Genes: BP1124
   Note: BIOCYC: 2-KETO-ADIPATE-DEHYDROG-RXN

232. glutaryl coenzyme A dehydrogenase, EC 1.3.8.6
   glutaryl-CoA + an oxidized electron-transfer flavoprotein + 2 H+ ⇌ CO2 + crotonyl-CoA + a reduced electron-transfer flavoprotein  (CCO-CYTOSOL)
   Genes: BP1537
   Note: BIOCYC: GLUTARYL-COA-DEHYDROGENASE-RXN

233. 3-HYDROXBUTYRYL-COA-DEHYDRATASE-RXN, EC 4.2.1.55
   (3R)-3-hydroxybutanoyl-CoA ⇌ crotonyl-CoA + H2O  (CCO-CYTOSOL)
   Genes: BP3706
   Note: BIOCYC: 3-HYDROXBUTYRYL-COA-DEHYDRATASE-RXN

234. 1.5.5.1-RXN-YEAST
   ubiquinone-6 + a reduced electron-transfer flavoprotein ⇌ ubiquinol-6 + an oxidized electron-transfer flavoprotein + H+  (CCO-CYTOSOL)
   Genes: BP2403
   Note: BIOCYC: 1.5.5.1-RXN-YEAST

235. RXN-17784, EC 1.3.8.-
   cis-vaccenoyl-CoA + an oxidized electron-transfer flavoprotein + H+ → (2E,11Z)-octadecenoyl-CoA + a reduced electron-transfer flavoprotein  (CCO-CYTOSOL)
   Genes: (BP1445) or (BP2340) or (BP3191) or (BP3308) or (BP0310) or (BP0420) or (BP0421) or (BP0625) or (BP0634) or (BP0640) or (BP0652) or (BP0653) or (BP0670) or (BP0964)
   Note: BIOCYC: RXN-17784

236. RXN-17785, EC 4.2.1.17
   (2E,11Z)-octadecenoyl-CoA + H2O → (S)-3-hydroxy-(11Z)-octadecenoyl-CoA  (CCO-CYTOSOL)
   Genes: (BP0029) or (BP0145) or (BP0309) or (BP0417) or (BP0635) or (BP0669) or (BP1702) or (BP1782) or (BP1808) or (BP2550) or (BP2677) or (BP3198) or (BP3277) or (BP3304)
   Note: BIOCYC: RXN-17785

237. RXN-17786, EC 1.1.1.35
   (S)-3-hydroxy-(11Z)-octadecenoyl-CoA + NAD+ → 3-oxo-(11Z)-octadecenoyl-CoA + NADH + H+  (CCO-CYTOSOL)
   Genes: BP1917
   Note: BIOCYC: RXN-17786

238. RXN-17787, EC 2.3.1.16
   3-oxo-(11Z)-octadecenoyl-CoA + CoA → palmitoleoyl-CoA + acetyl-CoA  (CCO-CYTOSOL)
   Genes: BP2759
   Note: BIOCYC: RXN-17787

239. RXN-17788, EC 1.3.8.-
   palmitoleoyl-CoA + an oxidized electron-transfer flavoprotein + H+ → (2E,9Z)-hexadecenoyl-CoA + a reduced electron-transfer flavoprotein  (CCO-CYTOSOL)
   Genes: (BP1445) or (BP2340) or (BP3191) or (BP3308) or (BP0310) or (BP0420) or (BP0421) or (BP0625) or (BP0634) or (BP0640) or (BP0652) or (BP0653) or (BP0670) or (BP0964)
   Note: BIOCYC: RXN-17788

240. RXN-17789, EC 4.2.1.17
   (2E,9Z)-hexadecenoyl-CoA + H2O → (S)-3-hydroxy-(9Z)-hexadecenoyl-CoA  (CCO-CYTOSOL)
   Genes: (BP0029) or (BP0145) or (BP0309) or (BP0417) or (BP0635) or (BP0669) or (BP1702) or (BP1782) or (BP1808) or (BP2550) or (BP2677) or (BP3198) or (BP3277) or (BP3304)
   Note: BIOCYC: RXN-17789

241. RXN-17790, EC 1.1.1.35
   (S)-3-hydroxy-(9Z)-hexadecenoyl-CoA + NAD+ → 3-oxo-(9Z)-hexadecenoyl-CoA + NADH + H+  (CCO-CYTOSOL)
   Genes: BP1917
   Note: BIOCYC: RXN-17790

242. RXN-17791, EC 2.3.1.16
   3-oxo-(9Z)-hexadecenoyl-CoA + CoA → (7Z)-tetradecenoyl-CoA + acetyl-CoA  (CCO-CYTOSOL)
   Genes: BP2759
   Note: BIOCYC: RXN-17791

243. RXN-17792, EC 1.3.8.-
   (7Z)-tetradecenoyl-CoA + an oxidized electron-transfer flavoprotein + H+ → (2E,7Z)-tetradecenoyl-CoA + a reduced electron-transfer flavoprotein  (CCO-CYTOSOL)
   Genes: (BP1445) or (BP2340) or (BP3191) or (BP3308) or (BP0310) or (BP0420) or (BP0421) or (BP0625) or (BP0634) or (BP0640) or (BP0652) or (BP0653) or (BP0670) or (BP0964)
   Note: BIOCYC: RXN-17792

244. RXN-17793, EC 4.2.1.17
   (2E,7Z)-tetradecenoyl-CoA + H2O → (S)-3-hydroxy-(7Z)-tetradecenoyl-CoA  (CCO-CYTOSOL)
   Genes: (BP3304) or (BP3277) or (BP3198) or (BP2677) or (BP2550) or (BP1808) or (BP1782) or (BP1702) or (BP0669) or (BP0635) or (BP0417) or (BP0309) or (BP0145) or (BP0029)
   Note: BIOCYC: RXN-17793

245. RXN-17794, EC 1.1.1.35
   (S)-3-hydroxy-(7Z)-tetradecenoyl-CoA + NAD+ → 3-oxo-(7Z)-tetradecenoyl-CoA + NADH + H+  (CCO-CYTOSOL)
   Genes: BP1917
   Note: BIOCYC: RXN-17794

246. RXN-17795, EC 2.3.1.16
   3-oxo-(7Z)-tetradecenoyl-CoA + CoA → (5Z)-dodecenoyl-CoA + acetyl-CoA  (CCO-CYTOSOL)
   Genes: BP2759
   Note: BIOCYC: RXN-17795

247. RXN-17796, EC 1.3.8.-
   (5Z)-dodecenoyl-CoA + an oxidized electron-transfer flavoprotein + H+ → (2E,5Z)-dodecenoyl-CoA + a reduced electron-transfer flavoprotein  (CCO-CYTOSOL)
   Genes: (BP1445) or (BP2340) or (BP3191) or (BP3308) or (BP0310) or (BP0420) or (BP0421) or (BP0625) or (BP0634) or (BP0640) or (BP0652) or (BP0653) or (BP0670) or (BP0964)
   Note: BIOCYC: RXN-17796

248. RXN-17797, EC 4.2.1.17
   (2E,5Z)-dodecenoyl-CoA + H2O → (S)-3-hydroxy-(5Z)-dodecenoyl-CoA  (CCO-CYTOSOL)
   Genes: (BP3304) or (BP3277) or (BP3198) or (BP2677) or (BP2550) or (BP1808) or (BP1782) or (BP1702) or (BP0669) or (BP0635) or (BP0417) or (BP0309) or (BP0145) or (BP0029)
   Note: BIOCYC: RXN-17797

249. RXN-17798, EC 1.1.1.35
   (S)-3-hydroxy-(5Z)-dodecenoyl-CoA + NAD+ → 3-oxo-(5Z)-dodecenoyl-CoA + NADH + H+  (CCO-CYTOSOL)
   Genes: BP1917
   Note: BIOCYC: RXN-17798

250. RXN-17799, EC 2.3.1.16
   3-oxo-(5Z)-dodecenoyl-CoA + CoA → (3Z)-dec-3-enoyl-CoA + acetyl-CoA  (CCO-CYTOSOL)
   Genes: BP2759
   Note: BIOCYC: RXN-17799

251. RXN-17775, EC 1.3.8.-
   an oxidized electron-transfer flavoprotein + oleoyl-CoA + H+ → (2E,9Z)-octadecenoyl-CoA + a reduced electron-transfer flavoprotein  (CCO-CYTOSOL)
   Genes: (BP1445) or (BP2340) or (BP3191) or (BP3308) or (BP0310) or (BP0420) or (BP0421) or (BP0625) or (BP0634) or (BP0640) or (BP0652) or (BP0653) or (BP0670) or (BP0964)
   Note: BIOCYC: RXN-17775

252. RXN-17776, EC 4.2.1.17
   (2E,9Z)-octadecenoyl-CoA + H2O → (S)-3-hydroxy-(9Z)-octadecenoyl-CoA  (CCO-CYTOSOL)
   Genes: (BP3304) or (BP3277) or (BP3198) or (BP2677) or (BP2550) or (BP1808) or (BP1782) or (BP1702) or (BP0669) or (BP0635) or (BP0417) or (BP0309) or (BP0145) or (BP0029)
   Note: BIOCYC: RXN-17776

253. RXN-17777, EC 1.1.1.35
   (S)-3-hydroxy-(9Z)-octadecenoyl-CoA + NAD+ → 3-oxo-(9Z)-octadecenoyl-CoA + NADH + H+  (CCO-CYTOSOL)
   Genes: BP1917
   Note: BIOCYC: RXN-17777

254. RXN-17778, EC 2.3.1.16
   3-oxo-(9Z)-octadecenoyl-CoA + CoA → (7Z)-hexadecenoyl-CoA + acetyl-CoA  (CCO-CYTOSOL)
   Genes: BP2759
   Note: BIOCYC: RXN-17778

255. RXN-17779, EC 1.3.8.-
   (7Z)-hexadecenoyl-CoA + an oxidized electron-transfer flavoprotein + H+ → (2E,7Z)-hexadecenoyl-CoA + a reduced electron-transfer flavoprotein  (CCO-CYTOSOL)
   Genes: (BP1445) or (BP2340) or (BP3191) or (BP3308) or (BP0310) or (BP0420) or (BP0421) or (BP0625) or (BP0634) or (BP0640) or (BP0652) or (BP0653) or (BP0670) or (BP0964)
   Note: BIOCYC: RXN-17779

256. RXN-17780, EC 4.2.1.17
   (2E,7Z)-hexadecenoyl-CoA + H2O → (S)-3-hydroxy-(7Z)-hexadecenoyl-CoA  (CCO-CYTOSOL)
   Genes: (BP0029) or (BP0145) or (BP0309) or (BP0417) or (BP0635) or (BP0669) or (BP1702) or (BP1782) or (BP1808) or (BP2550) or (BP2677) or (BP3198) or (BP3277) or (BP3304)
   Note: BIOCYC: RXN-17780

257. RXN-17781, EC 1.1.1.35
   (S)-3-hydroxy-(7Z)-hexadecenoyl-CoA + NAD+ → 3-oxo-(7Z)-hexadecenoyl-CoA + NADH + H+  (CCO-CYTOSOL)
   Genes: BP1917
   Note: BIOCYC: RXN-17781

258. RXN-17782, EC 2.3.1.16
   3-oxo-(7Z)-hexadecenoyl-CoA + CoA → (5Z)-tetradecenoyl-CoA + acetyl-CoA  (CCO-CYTOSOL)
   Genes: BP2759
   Note: BIOCYC: RXN-17782

259. RXN-17783, EC 1.3.8.-
   (5Z)-tetradecenoyl-CoA + an oxidized electron-transfer flavoprotein + H+ → (2E,5Z)-tetradecenoyl-CoA + a reduced electron-transfer flavoprotein  (CCO-CYTOSOL)
   Genes: (BP1445) or (BP2340) or (BP3191) or (BP3308) or (BP0310) or (BP0420) or (BP0421) or (BP0625) or (BP0634) or (BP0640) or (BP0652) or (BP0653) or (BP0670) or (BP0964)
   Note: BIOCYC: RXN-17783

260. N4-Acetylaminobutanal:NAD+ oxidoreductase, EC 1.2.1.3
   4-acetamidobutanal + NAD+ + H2O → 4-acetamidobutanoate + NADH + 2 H+  (CCO-CYTOSOL)
   Genes: (BP0360) or (BP2157)
   Note: BIOCYC: RXN-37

261. RXN-11409
   2 hydroxyl radical + GTP → 8-oxo-GTP + H2O  (CCO-CYTOSOL)
   Note: BIOCYC: RXN-11409

262. RXN-10016
   autoinducer 2 → (2S,4S)-2-methyl-2,4-dihydroxydihydrofuran-3-one  (CCO-CYTOSOL)
   Note: BIOCYC: RXN-10016

263. RXN-10018
   (2S,4S)-2-methyl-2,4-dihydroxydihydrofuran-3-one + H2O → (2S,4S)-2-methyl-2,3,3,4-tetrahydroxytetrahydrofuran  (CCO-CYTOSOL)
   Note: BIOCYC: RXN-10018

264. rxn03012, EC 3.5.99.-
   (S)-2,3,4,5-tetrahydrodipicolinate + H2O + H+ ⇌ L-alpha-amino-epsilon-keto-pimelate  (CCO-CYTOSOL)
   Note: BIOCYC: RXN-4821

265. RXN-14816, EC 5.1.3.-
   alpha-D-galactose 6-phosphate ⇌ beta-D-galactose 6-phosphate  (CCO-CYTOSOL)
   Note: BIOCYC: RXN-14816

266. RXN-16656, EC 1.2.1.3
   (2E)-hexadecenal + NAD+ + H2O → (2E)-hexadecenoate + NADH + 2 H+  (CCO-CYTOSOL)
   Genes: (BP0360) or (BP2157)
   Note: BIOCYC: RXN-16656

267. RXN-15733, EC 2.7.6.3
   2-amino-6-[1-hydroxyethyl]-7-methyl-7,8-dihydropterin + ATP ⇌ [1-(2-amino-7-methyl-4-oxo-7,8-dihydro-3H-pteridin-6-yl)]ethyl diphosphate + AMP + H+  (CCO-CYTOSOL)
   Genes: BP0238
   Note: BIOCYC: RXN-15733

268. RXN-8315
   sulfite + H+ ⇌ hydrogensulfite  (CCO-CYTOSOL)
   Note: BIOCYC: RXN-8315

269. RXN-17752
   3-oxo-5,6-didehydrosuberyl-CoA semialdehyde → 2-hydroxycyclohepta-1,4,6-triene-1-carboxyl-CoA + H2O  (CCO-CYTOSOL)
   Note: BIOCYC: RXN-17752

270. RXN-13329
   2-iminoacetate + H2O + H+ → glyoxylate + ammonium  (CCO-CYTOSOL)
   Note: BIOCYC: RXN-13329

271. Aldehyde:NAD+ oxidoreductase, EC 1.2.1.3
   perillyl aldehyde + NAD+ + H2O → perillate + NADH + 2 H+  (CCO-CYTOSOL)
   Genes: (BP0360) or (BP2157)
   Note: BIOCYC: RXN-14280

272. RXN-18364
   (2Z,4Z)-2-chloro-3-hydroxyhexa-2,4-dienedioate ⇌ 5-chloromaleylacetate  (CCO-CYTOSOL)
   Note: BIOCYC: RXN-18364

273. RXN-18031
   carbonic acid ⇌ hydrogencarbonate + H+  (CCO-CYTOSOL)
   Note: BIOCYC: RXN-18031

274. RXN-18032
   hydrogencarbonate ⇌ carbonate + H+  (CCO-CYTOSOL)
   Note: BIOCYC: RXN-18032

275. Carbonic acid hydro-lyase, EC 4.2.1.1
   hydrogencarbonate + H+ ⇌ CO2 + H2O  (CCO-CYTOSOL)
   Genes: BP3425
   Note: BIOCYC: RXN0-5224

276. RXN-14815, EC 5.1.3.-
   alpha-D-mannopyranose 6-phosphate ⇌ beta-D-mannopyranose 6-phosphate  (CCO-CYTOSOL)
   Note: BIOCYC: RXN-14815

277. Indole-3-acetaldehyde:NAD+ oxidoreductase, EC 1.2.1.3
   (indol-3-yl)acetaldehyde + NAD+ + H2O → (indol-3-yl)acetate + NADH + 2 H+  (CCO-CYTOSOL)
   Genes: (BP0360) or (BP2157)
   Note: BIOCYC: RXN-10715

278. 3-HYDROXYBUTYRATE-DEHYDROGENASE-RXN, EC 1.1.1.30
   (R)-3-hydroxybutanoate + NAD+ ⇌ acetoacetate + NADH + H+  (CCO-CYTOSOL)
   Genes: BP0229
   Note: BIOCYC: 3-HYDROXYBUTYRATE-DEHYDROGENASE-RXN

279. rxn02746
   3-hydroxy-cis,cis-muconate ⇌ 2-maleylacetate  (CCO-CYTOSOL)
   Note: BIOCYC: RXN-9922

280. carbamate hydro-lyase
   carbamate + 2 H+ → CO2 + ammonium  (CCO-CYTOSOL)
   Note: BIOCYC: RXN0-5222

281. 2-Propyn-1-al:NAD+ oxidoreductase, EC 1.2.1.3
   prop-2-ynal + NAD+ + H2O → propynoate + NADH + 2 H+  (CCO-CYTOSOL)
   Genes: (BP0360) or (BP2157)
   Note: BIOCYC: RXN-14224

282. S-(hydroxymethyl)glutathione synthase, EC 4.4.1.22
   S-(hydroxymethyl)glutathione ⇌ formaldehyde + glutathione  (CCO-CYTOSOL)
   Note: BIOCYC: RXN-2961

283. ALDHDEHYDROG-RXN-FORMALDEHYDE/NAD/WATER//FORMATE/NADH/PROTON.44., EC 1.2.1.3
   formaldehyde + NAD+ + H2O → formate + NADH + 2 H+  (CCO-CYTOSOL)
   Genes: (BP0360) or (BP2157)
   Note: BIOCYC: ALDHDEHYDROG-RXN

284. RXN-19611, EC 2.5.1.18
   2,2-dichloroacetate + glutathione → S-(2-chlorocarboxymethyl)-glutathione + chloride + H+  (CCO-CYTOSOL)
   Genes: (BP1006) or (BP1238) or (BP3659) or (BP0075) or (BP0519) or (BP1270) or (BP1300) or (BP1664)
   Note: BIOCYC: RXN-19611

285. RXN-19612
   S-(2-chlorocarboxymethyl)-glutathione + H2O → glyoxylate + glutathione + chloride + H+  (CCO-CYTOSOL)
   Note: BIOCYC: RXN-19612

286. GST-RXN, EC 2.5.1.18
   1-chloro-2,4-dinitrobenzene + glutathione → 2,4-dinitrophenyl-S-glutathione + chloride + H+  (CCO-CYTOSOL)
   Genes: (BP1006) or (BP1238) or (BP3659) or (BP0075) or (BP0519) or (BP1270) or (BP1300) or (BP1664)
   Note: BIOCYC: GST-RXN

287. RXN-19626, EC 2.5.1.18
   (3Z)-hex-3-en-1-ol + glutathione → 3-(glutathion-S-yl)-hexan-1-ol  (CCO-CYTOSOL)
   Genes: (BP1006) or (BP1238) or (BP3659) or (BP0075) or (BP0519) or (BP1270) or (BP1300) or (BP1664)
   Note: BIOCYC: RXN-19626

288. GSHTRAN-RXN, EC 2.5.1.18
   RX + glutathione → a glutathione-S-conjugate + HX  (CCO-CYTOSOL)
   Genes: (BP1006) or (BP1238) or (BP3659) or (BP0075) or (BP0519) or (BP1270) or (BP1300) or (BP1664)
   Note: BIOCYC: GSHTRAN-RXN

289. RXN-19600, EC 2.5.1.18
   fenclorim + glutathione → 4-(glutathion-S-yl)-fenclorim + chloride + H+  (CCO-CYTOSOL)
   Genes: (BP1006) or (BP1238) or (BP3659) or (BP0075) or (BP0519) or (BP1270) or (BP1300) or (BP1664)
   Note: BIOCYC: RXN-19600

290. RXNQT-4363, EC 2.5.1.18
   indolylmethylisothiocyanate + glutathione → indol-3-ylmethylisothiocyanate-glutathione  (CCO-CYTOSOL)
   Genes: (BP1006) or (BP1238) or (BP3659) or (BP0075) or (BP0519) or (BP1270) or (BP1300) or (BP1664)
   Note: BIOCYC: RXNQT-4363

291. GSH-insulin transhydrogenase, EC 1.8.4.2
   a protein disulfide + 2 glutathione → a protein dithiol + glutathione disulfide  (CCO-CYTOSOL)
   Genes: (BP1728) or (BP0605) or (BP0680)
   Note: BIOCYC: PRODISULFREDUCT-RXN

292. RXN-19610, EC 2.5.1.18
   2-bromo-3-(4-nitrophenyl)propanoate + glutathione → 2-(glutathion-S-yl)-3-(4-nitrophenyl)propanoate + bromide + H+  (CCO-CYTOSOL)
   Genes: (BP1006) or (BP1238) or (BP3659) or (BP0075) or (BP0519) or (BP1270) or (BP1300) or (BP1664)
   Note: BIOCYC: RXN-19610

293. 3-benzyl-3,6-dihydroxy-6-(hydroxymethyl)-diketopiperazine glutathione S-transferase, EC 2.5.1.18
   3-benzyl-3,6-dihydroxy-6-(hydroxymethyl)-diketopiperazine + 2 glutathione ⇌ 3-benzyl-3,6 -bis(glutathione)- 6-(hydroxymethyl)-diketopiperazine + 2 H2O  (CCO-CYTOSOL)
   Genes: (BP1006) or (BP1238) or (BP3659) or (BP0075) or (BP0519) or (BP1270) or (BP1300) or (BP1664)
   Note: BIOCYC: RXN-15680

294. RXN-18405, EC 2.5.1.18
   2,3,5,6-tetrachlorohydroquinone + glutathione + H+ → 2,3,5-trichloro-6-(glutathion-S-yl)-hydroquinone + chloride  (CCO-CYTOSOL)
   Genes: (BP1006) or (BP1238) or (BP3659) or (BP0075) or (BP0519) or (BP1270) or (BP1300) or (BP1664)
   Note: BIOCYC: RXN-18405

295. RXN-19573, EC 2.5.1.18
   monochlorobimane + glutathione → (glutathion-S-yl)-bimane + chloride + H+  (CCO-CYTOSOL)
   Genes: (BP1006) or (BP1238) or (BP3659) or (BP0075) or (BP0519) or (BP1270) or (BP1300) or (BP1664)
   Note: BIOCYC: RXN-19573

296. RXN-13673, EC 2.5.1.18
   4-hydroxy-2-nonenal + glutathione → (glutathion-S-yl)-4-hydroxy-2-nonenal  (CCO-CYTOSOL)
   Genes: (BP1006) or (BP1238) or (BP3659) or (BP0075) or (BP0519) or (BP1270) or (BP1300) or (BP1664)
   Note: BIOCYC: RXN-13673

297. RXN-19601, EC 2.5.1.18
   methylmercury + glutathione → methylmercury-S-glutatione + H+  (CCO-CYTOSOL)
   Genes: (BP1006) or (BP1238) or (BP3659) or (BP0075) or (BP0519) or (BP1270) or (BP1300) or (BP1664)
   Note: BIOCYC: RXN-19601

298. RXN-18407, EC 2.5.1.18
   2,3,6-trichlorohydroquinone + glutathione → 2,6-dichloro-3-(glutathion-S-yl)-hydroquinone + chloride  (CCO-CYTOSOL)
   Genes: (BP1006) or (BP1238) or (BP3659) or (BP0075) or (BP0519) or (BP1270) or (BP1300) or (BP1664)
   Note: BIOCYC: RXN-18407

299. RXN-18092, EC 2.3.2.2
   glycyl-glycine + glutathione ⇌ L-cysteinylglycine + gamma-L-glutamyl-glycylglycine  (CCO-CYTOSOL)
   Genes: (BP2693) or (BP3107) or (BP0252) or (BP3052)
   Note: BIOCYC: RXN-18092

300. RXN-18093
   gamma-glutamyl-p-nitroanilide + glycyl-glycine ⇌ 4-nitroaniline + gamma-L-glutamyl-glycylglycine  (CCO-CYTOSOL)
   Genes: (BP2693) or (BP3052) or (BP3107) or (BP0252)
   Note: BIOCYC: RXN-18093

301. RXN-9157, EC 2.3.2.2
   hypoglycin A + glutathione → hypoglycin B + L-cysteinylglycine  (CCO-CYTOSOL)
   Genes: (BP0252) or (BP3052)
   Note: BIOCYC: RXN-9157

302. RXN-6601-GLUTATHIONE/CYS//L-GAMMA-GLUTAMYLCYSTEINE/CYS-GLY.50., EC 2.3.2.2
   L-cysteine + glutathione → L-cysteinylglycine + gamma-L-glutamyl-L-cysteine  (CCO-CYTOSOL)
   Genes: (BP2693) or (BP3107) or (BP0252) or (BP3052)
   Note: BIOCYC: RXN-6601

303. RXN-14812
   keto-D-fructose 6-phosphate ⇌ beta-D-fructofuranose 6-phosphate  (CCO-CYTOSOL)
   Note: BIOCYC: RXN-14812

304. aldehyde dehydrogenase (octanal, NAD), EC 1.2.1.3
   1-octanal + NAD+ + H2O → octanoate + NADH + 2 H+  (CCO-CYTOSOL)
   Genes: (BP2157) or (BP0360)
   Note: BIOCYC: R222-RXN

305. fatty-acid--CoA ligase (octanoate), peroxisomal, EC 6.2.1.3
   octanoate + CoA + ATP → octanoyl-CoA + AMP + diphosphate  (CCO-CYTOSOL)
   Genes: (BP2811) or (BP3246) or (BP1099)
   Note: BIOCYC: R223-RXN

306. aldehyde dehydrogenase (decanal, NAD), EC 1.2.1.3
   decanal + NAD+ + H2O → decanoate + NADH + 2 H+  (CCO-CYTOSOL)
   Genes: (BP2157) or (BP0360)
   Note: BIOCYC: RXN-16653

307. fatty-acid--CoA ligase (decanoate), peroxisomal, EC 6.2.1.3
   decanoate + CoA + ATP → decanoyl-CoA + AMP + diphosphate  (CCO-CYTOSOL)
   Genes: (BP2811) or (BP3246) or (BP1099)
   Note: BIOCYC: RXN-13614

308. aldehyde dehydrogenase (dodecanal, NAD), EC 1.2.1.3
   dodecanal + NAD+ + H2O → laurate + NADH + 2 H+  (CCO-CYTOSOL)
   Genes: (BP2157) or (BP0360)
   Note: BIOCYC: RXN-16654

309. fatty-acid--CoA ligase (dodecanoate), peroxisomal, EC 6.2.1.3
   laurate + CoA + ATP ⇌ lauroyl-CoA + AMP + diphosphate  (CCO-CYTOSOL)
   Genes: (BP2811) or (BP3246) or (BP1099)
   Note: BIOCYC: RXN-16393

310. fatty-acid-CoA thioesterase (dodecanoate), EC 3.1.2.2
   lauroyl-CoA + H2O → laurate + CoA + H+  (CCO-CYTOSOL)
   Genes: (BP2807) or (BP1733)
   Note: BIOCYC: RXN-9627

311. RXN-11811
   ammonia + H+ ⇌ ammonium  (CCO-CYTOSOL)
   Note: BIOCYC: RXN-11811

312. 3-methyl-5-oxo-2,5-dihydrofuran-2-acetate delta3-delat2-isomerase, EC 5.3.3.4
   3-methylmuconolactone ⇌ 4-methyl-3-oxoadipate-enol-lactone  (CCO-CYTOSOL)
   Genes: BP0223
   Note: BIOCYC: RXN-10082

313. R09226, EC 3.1.1.24
   4-methyl-3-oxoadipate-enol-lactone + H2O → 4-methyl-3-oxoadipate + H+  (CCO-CYTOSOL)
   Genes: BP0225
   Note: BIOCYC: RXN-10083

314. RXN-10085, EC 2.8.3.6
   succinyl-CoA + 4-methyl-3-oxoadipate ⇌ 4-methyl-3-oxoadipyl-CoA + succinate  (CCO-CYTOSOL)
   Genes: (BP0221) or (BP0222) or (BP1788) or (BP1789)
   Note: BIOCYC: RXN-10085

315. D-Glucuronolactone:NAD+ oxidoreductase, EC 1.2.1.3
   D-glucurono-6,3-lactone + NAD+ + 2 H2O → D-glucarate + NADH + 3 H+  (CCO-CYTOSOL)
   Genes: (BP0360) or (BP2157)
   Note: BIOCYC: RXN-14225

316. 3-HYDROXYBUTYRYL-COA-DEHYDROGENASE-RXN, EC 1.1.1.157
   NADPH + acetoacetyl-CoA + H+ → (S)-3-hydroxybutanoyl-CoA + NADP+  (CCO-CYTOSOL)
   Genes: BP0217
   Note: BIOCYC: 3-HYDROXYBUTYRYL-COA-DEHYDROGENASE-RXN